Cardiolipin Biosynthesis CL(18:1(9Z)/18:2(9Z,11Z)/20:4(5Z,8Z,11Z,14Z)/18:2(9Z,12Z)) (SMP0214764)

Organism: Homo sapiens
Category: Metabolite Pathway / Metabolic

Summary:
Cardiolipin (CL) is an important component of the inner mitochondrial membrane where it constitutes about 20% of the total lipid composition. It is essential for the optimal function of numerous enzymes that are involved in mitochondrial energy metabolism (Wikipedia). Cardiolipin biosynthesis occurs mainly in the mitochondria, but there also exists an alternative synthesis route for CDP-diacylglycerol that takes place in the endoplasmic reticulum. This second route may supplement this pathway. All membrane-localized enzymes are coloured dark green in the image. First, dihydroxyacetone phosphate (or glycerone phosphate) from glycolysis is used by the cytosolic enzyme glycerol-3-phosphate dehydrogenase [NAD(+)] to synthesize sn-glycerol 3-phosphate. Second, the mitochondrial outer membrane enzyme glycerol-3-phosphate acyltransferase esterifies an acyl-group to the sn-1 position of sn-glycerol 3-phosphate to form 1-acyl-sn-glycerol 3-phosphate (lysophosphatidic acid or LPA). Third, the enzyme 1-acyl-sn-glycerol-3-phosphate acyltransferase converts LPA into phosphatidic acid (PA or 1,2-diacyl-sn-glycerol 3-phosphate) by esterifying an acyl-group to the sn-2 position of the glycerol backbone. PA is then transferred to the inner mitochondrial membrane to continue cardiolipin synthesis. Fourth, magnesium-dependent phosphatidate cytidylyltransferase catalyzes the conversion of PA into CDP-diacylglycerol. Fifth, CDP-diacylglycerol--glycerol-3-phosphate 3-phosphatidyltransferase synthesizes phosphatidylglycerophosphate (PGP). Sixth, phosphatidylglycerophosphatase and protein-tyrosine phosphatase dephosphorylates PGP to form phosphatidylglycerol (PG). Last, cardiolipin synthase catalyzes the synthesis of cardiolipin by transferring a phosphatidyl group from a second CDP-diacylglycerol to PG. It requires a divalent metal cation cofactor.

Reactions among these elements:
1. Dihydroxyacetone phosphate + NADH => Glycerol 3-phosphate + NAD; enzyme: Glycerol-3-phosphate dehydrogenase [NAD(+)], cytoplasmic (GPD1)
2. Oleoyl-CoA + Glycerol 3-phosphate => Coenzyme A + LysoPA(18:1(9Z)/0:0); enzyme: Glycerol-3-phosphate acyltransferase (GPAM), glycerol-3-phosphate acyltransferase

Proteins:
Glycerol-3-phosphate dehydrogenase [NAD(+)], cytoplasmic (GPD1, P21695); 1-Acyl-sn-glycerol-3-phosphate acyltransferase epsilon (AGPAT5, Q9NUQ2); Phosphatidate cytidylyltransferase 2 (CDS2, O95674); CDP-diacylglycerol--glycerol-3-phosphate 3-phosphatidyltransferase, mitochondrial (PGS1, Q32NB8); Phosphatidylglycerophosphatase and protein-tyrosine phosphatase 1 (PTPMT1, Q8WUK0); Cardiolipin synthase (CRLS1, Q9UJA2); Glycerol-3-phosphate acyltransferase

Genes in the diagram:
GPAM

Metabolites:
(9Z,11Z)-Octadecadienoyl-CoA; CDP-DG(20:4(5Z,8Z,11Z,14Z)/18:2(9Z,12Z)); Coenzyme A; Cytidine monophosphate; Cytidine triphosphate; Dihydroxyacetone phosphate; Glycerol 3-phosphate; Hydrogen Ion; LysoPA(18:1(9Z)/0:0); NAD; NADH; Oleoyl-CoA; PG(16:0/16:0); Phosphate; Pyrophosphate; Water

References:
PMID 16678169, PMID 21173190, PMID 22409430, PMID 18238778, PMID 16460752, PMID 24549054, PMID 7772607, PMID 14702039, PMID 17974005